pyridoxal 5'-phosphate biosynthesis I in Pseudomonas putida KT2440
Subsystem of RA8 (SystemsBioinformatics/pub-data), a genome-scale metabolic model of Pseudomonas putida KT2440. It holds 7 reactions and 7 genes.

1. 1-deoxy-D-xylulose 5-phosphate synthase;1-deoxyxylulose-5-phosphate synthase;1-deoxy-D-xylulose-5-phosphate synthase (DXS-RXN), EC 2.2.1.7
   D-glyceraldehyde 3-phosphate + H+ + pyruvate => CO2 + 1-deoxy-D-xylulose 5-phosphate  (system)
   Genes: PP_0527

2. pyridoxine 5'-phosphate synthase (PDXJ-RXN), EC 2.6.99.2
   3-amino-1-hydroxyacetone 1-phosphate + 1-deoxy-D-xylulose 5-phosphate => H+ + pyridoxine 5'-phosphate + phosphate + 2 H2O  (system)
   Genes: PP_1436

3. pyridoxine 5'-phosphate oxidase I;pyridoxine 5'-phosphate oxidase II;pyridoxine-5'-phosphate oxidase (PNPOXI-RXN), EC 1.4.3.5
   oxygen + pyridoxine 5'-phosphate => hydrogen peroxide + pyridoxal 5'-phosphate  (system)
   Genes: PP_1129

4. D-erythrose-4-phosphate dehydrogenase (ERYTH4PDEHYDROG-RXN), EC 1.2.1.72
   D-erythrose 4-phosphate + NAD+ + H2O => 4-phospho-D-erythronate + NADH + 2 H+  (system)
   Genes: PP_4964

5. erythronate-4-phosphate dehydrogenase (ERYTHRON4PDEHYDROG-RXN), EC 1.1.1.290
   4-phospho-D-erythronate + NAD+ => (3R)-3-hydroxy-2-oxo-4 phosphonooxybutanoate + NADH + H+  (system)
   Genes: PP_2117

6. phosphohydroxythreonine aminotransferase;phosphoserine aminotransferase (PSERTRANSAMPYR-RXN), EC 2.6.1.52
   (3R)-3-hydroxy-2-oxo-4 phosphonooxybutanoate + L-glutamate <=> 2-oxoglutarate + 4-phospho-hydroxy-L-threonine  (system)
   Genes: PP_1768

7. 4-hydroxythreonine-4-phosphate dehydrogenase (1.1.1.262-RXN)
   4-phospho-hydroxy-L-threonine + NAD+ <=> (2S)-2-amino-3-oxo-4-phosphonooxybutanoate + NADH + H+  (system)
   Genes: PP_0402
   Evidence: PMID 10225425, 12896974

Genes: PP_0527, PP_4964, PP_1436, PP_2117, PP_0402, PP_1768, PP_1129